Valine, leucine, and isoleucine metabolism in an organism or community that the file does not name
Subsystem of ModelinRefCondition_sqdg182_9_12_c (bgoli/cbmpy-dev), a genome-scale metabolic model of an organism or community that the file does not name. It holds 14 reactions.
The model file names no subsystems; reactions are grouped by the subsystem or pathway that their identifiers have in BiGG, VMH, KEGG or MetaCyc, so a group may be only a fragment of its pathway.

- NAD+ + 3-Carboxy-2-hydroxy-4-methylpentanoate => H+ + NADH + 3-Carboxy-4-methyl-2-oxopentanoate in the cytosol. 3-isopropylmalate dehydrogenase reversible (EC 1.1.1.85), no gene assigned.
- H+ + 3-Carboxy-4-methyl-2-oxopentanoate => CO2 + 4-Methyl-2-oxopentanoate in the cytosol. 2-Oxo-4-methyl-3-carboxypentanoate decarboxylation (EC 1.1.1.85), no gene assigned.
- L-Glutamate + 4-Methyl-2-oxopentanoate => 2-Oxoglutarate + L-Leucine in the cytosol. leucine transaminase (irreversible) (EC 2.6.1.42, 2.6.1.6, 2.6.1.67), no gene assigned.
- 2-Oxoglutarate + L-Valine <=> L-Glutamate + 3-Methyl-2-oxobutanoate in the cytosol. valine transaminase (EC 2.6.1.42, 2.6.1.6), no gene assigned.
- H2O + Acetyl-CoA + 3-Methyl-2-oxobutanoate => H+ + CoA + 3-Carboxy-3-hydroxy-4-methylpentanoate in the cytosol. 2-isopropylmalate synthase (EC 2.3.3.13), no gene assigned.
- H2O + 2-Isopropylmaleate <=> 3-Carboxy-3-hydroxy-4-methylpentanoate in the cytosol. 2-isopropylmalate hydratase (EC 4.2.1.33), no gene assigned.
- 2-Oxoglutarate + L-Leucine <=> L-Glutamate + 4-Methyl-2-oxopentanoate in the cytosol. leucine transaminase (EC 2.6.1.42, 2.6.1.6, 2.6.1.67), no gene assigned.
- 2-Oxoglutarate + L-Isoleucine <=> L-Glutamate + (S)-3-Methyl-2-oxopentanoate in the cytosol. isoleucine transaminase (EC 2.6.1.42), no gene assigned.
- (R)-2,3-Dihydroxy-3-methylpentanoate => H2O + (S)-3-Methyl-2-oxopentanoate in the cytosol. Dihydroxy-acid dehydratase (2,3-dihydroxy-3-methylpentanoate) (EC 4.2.1.9), no gene assigned.
- H+ + 2 Pyruvate => CO2 + (S)-2-Acetolactate in the cytosol. acetolactate synthase (EC 2.2.1.6), no gene assigned.
- L-Threonine => Ammonium + 2-Oxobutanoate in the cytosol. L-threonine deaminase (EC 4.3.1.19), no gene assigned.
- H+ + Pyruvate + 2-Oxobutanoate => CO2 + (S)-2-Aceto-2-hydroxybutanoate in the cytosol. 2-aceto-2-hydroxybutanoate synthase (EC 2.2.1.6), no gene assigned.
- 3-Carboxy-2-hydroxy-4-methylpentanoate <=> H2O + 2-Isopropylmaleate in the cytosol. 3-isopropylmalate dehydratase (EC 4.2.1.33), no gene assigned.
- (R)-2,3-Dihydroxy-3-methylbutanoate => H2O + 3-Methyl-2-oxobutanoate in the cytosol. dihydroxy-acid dehydratase (2,3-dihydroxy-3-methylbutanoate) (EC 4.2.1.9), no gene assigned.